Arnold2014_WT_Cntl_Loopless_Rmin (HAHerrmann/FluxSamplingCol0Fum2): pyruvate decarboxylation
Organism: Arabidopsis thaliana
3 reactions and 7 genes.

1. Pyr dehydrogenase (PyrDH1_m), EC 2.2.1.6, 1.2.4.1
   ThPP, Thiamine pyrophosphate + Pyruvate + H+, proton → 2-(alpha-Hydroxyethyl)thiamine diphosphate + CO2, carbon dioxide  (mitochondrion)
   Genes: 2*(E1 ALPHA) and 2*(MAB1) Closed in the default model.

2. Pyr dehydrogenase (PyrDH2_m), EC 1.2.4.1
   Lipoamide + 2-(alpha-Hydroxyethyl)thiamine diphosphate → ThPP, Thiamine pyrophosphate + Acetyldihydrolipoamide  (mitochondrion)
   Genes: 2*(E1 ALPHA) and 2*(MAB1) Closed in the default model.

3. DHL acetyltransferase (DHLAcT_m), EC 2.3.1.12
   Acetyldihydrolipoamide + CoA → Acetyl-Coenzyme A + Dihydrolipoamide  (mitochondrion)
   Genes: 3*(LTA3 or AT3G13930 or AT1G54220) Closed in the default model.

Genes: 2*, E1 ALPHA, MAB1, 3*, LTA3, AT3G13930, AT1G54220